One subsystem of Path2Models BMID000000140506, a genome-scale metabolic model of Nakamurella multipartita (strain ATCC 700099 / DSM 44233 / JCM 9543 / Y-104): 60 reactions and 77 genes.
The model assigns no subsystems; reactions are grouped by the KEGG pathway of their KEGG reaction, so a group may be only a fragment of its pathway. Arrows are two-way because the pipeline did not curate directions.

reaction | equation | compartment | EC | gene rule | PMID
ATP:UMP phosphotransferase | UDP + ADP ⇌ ATP + UMP(2-) | intracellular | 2.7.4.14, 2.7.4.22, 2.7.4.25, 2.7.4.4 | Namu_3111 or Namu_4053 or MetaCyc_GHQL_4081_MONOMER or MetaCyc_GHQL_3140_MONOMER | -
UMP:diphosphate phospho-alpha-D-ribosyltransferase | uracil + 5-phosphoribosyl diphosphate ⇌ diphosphate(3-) + UMP(2-) | intracellular | 2.4.2.9 | Namu_1350 or Namu_4280 or MetaCyc_GHQL_1367_MONOMER or MetaCyc_GHQL_4314_MONOMER | -
Orotidine-5'-phosphate:diphosphate phospho-alpha-D-ribosyl-transferase | orotate + 5-phosphoribosyl diphosphate ⇌ diphosphate(3-) + orotidine 5'-phosphate(3-) | intracellular | 2.4.2.10 | Namu_5160 or MetaCyc_GHQL_5199_MONOMER | -
orotidine-5'-phosphate carboxy-lyase (UMP-forming) | H(+) + orotidine 5'-phosphate(3-) ⇌ CO(2) + UMP(2-) | intracellular | 4.1.1.23 | Namu_4272 or MetaCyc_GHQL_4306_MONOMER | -
Uridine 5'-monophosphate phosphohydrolase | H2O + UMP(2-) ⇌ uridine + phosphate | intracellular | 3.1.3.1, 3.1.3.2, 3.1.3.25, 3.1.3.31, 3.1.3.5, 3.1.4.16 | Namu_3554 | -
Cytidine aminohydrolase | H(+) + H2O + cytidine ⇌ NH4(+) + uridine | intracellular | 3.5.4.5 | Namu_1316 or MetaCyc_GHQL_1333_MONOMER or MetaCyc_GHQL_1598_MONOMER | -
CTP aminohydrolase | H(+) + H2O + CTP(3-) ⇌ UTP (3-) + NH4(+) | intracellular | 3.5.4.13 | Namu_5267 | -
UTP:ammonia ligase (ADP-forming) | 2 H(+) + CTP(3-) + ADP + phosphate ⇌ UTP (3-) + NH4(+) + ATP | intracellular | 6.3.4.2 | Namu_4064 | -
Cytosine aminohydrolase | H(+) + H2O + cytosine ⇌ NH4(+) + uracil | intracellular | 3.5.4.1 | Namu_1435 or MetaCyc_GHQL_1452_MONOMER | -
dCTP aminohydrolase | H(+) + H2O + dCTP(3-) ⇌ NH4(+) + dUTP(3-) | intracellular | 3.5.4.13, 3.5.4.14 | Namu_5267 or MetaCyc_GHQL_5306_MONOMER | -
ATP:dUDP phosphotransferase | H(+) + ATP + dUDP ⇌ dUTP(3-) + ADP | intracellular | 2.7.4.6 | Namu_1498 | -
dUTP nucleotidohydrolase | H2O + dUTP(3-) ⇌ H(+) + diphosphate(3-) + dUMP | intracellular | 3.6.1.19, 3.6.1.23 | Namu_1702 or Namu_4439 or MetaCyc_GHQL_5306_MONOMER | -
5,10-methylenetetrahydrofolate,NADPH:dUMP C-methyltransferase | H(+) + (6R)-5,10-methylenetetrahydrofolate + dUMP + NADPH ⇌ dTMP + NADP(+) + (6S)-5,6,7,8-tetrahydrofolate | intracellular | 2.1.1.148 | Namu_2236 or MetaCyc_GHQL_2266_MONOMER | -
5,10-Methylenetetrahydrofolate:dUMP C-methyltransferase | (6R)-5,10-methylenetetrahydrofolate + dUMP ⇌ dTMP + dihydrofolate(2-) | intracellular | 2.1.1.45 | Namu_2812 or MetaCyc_GHQL_2841_MONOMER | -
ATP:dTMP phosphotransferase | dTDP + ADP ⇌ dTMP + ATP | intracellular | 2.7.4.12, 2.7.4.9 | Namu_0740 or Namu_4251 or MetaCyc_GHQL_4285_MONOMER | -
Thymidylate 5'-phosphohydrolase | H2O + dTMP ⇌ thymidine + phosphate | intracellular | 3.1.3.35, 3.1.3.5 | Namu_3554 | -
ATP:thymidine 5'-phosphotransferase | H(+) + dTMP + ADP ⇌ ATP + thymidine | intracellular | 2.7.1.21 | Namu_2930 or MetaCyc_GHQL_2959_MONOMER | -
thymidine:phosphate deoxy-alpha-D-ribosyltransferase | thymidine + phosphate ⇌ thymine + 2-deoxy-alpha-D-ribose 1-phosphate(2-) | intracellular | 2.4.2.2, 2.4.2.4 | Namu_1318 or MetaCyc_GHQL_1335_MONOMER | -
deoxyuridine:orthophosphate 2-deoxy-D-ribosyltransferase | 2'-deoxyuridine + phosphate ⇌ uracil + 2-deoxy-alpha-D-ribose 1-phosphate(2-) | intracellular | 2.4.2.1, 2.4.2.2, 2.4.2.23, 2.4.2.4 | Namu_1353 or Namu_1318 or MetaCyc_GHQL_1335_MONOMER | -
uracil hydro-lyase (adding D-ribose 5-phosphate;pseudouridine-5'-phosphate-forming) | H2O + pseudouridine 5'-phosphate(2-) ⇌ uracil + D-ribose 5-phosphate | intracellular | 3.2.-.-, 4.2.1.70 | Namu_3777 | -
Uridine:phosphate alpha-D-ribosyltransferase | uridine + phosphate ⇌ uracil + alpha-D-ribose 1-phosphate(2-) | intracellular | 2.4.2.2, 2.4.2.3 | - | -
uracil:acceptor oxidoreductase | 2 H(+) + AH2 + barbiturate ⇌ uracil + H2O + an oxidized electron acceptor | intracellular | 1.17.99.4 | - | -
5-Methylcytosine aminohydrolase | H(+) + H2O + 5-methylcytosine ⇌ NH4(+) + thymine | intracellular | 3.5.4.1 | Namu_1435 | -
Deoxycytidine aminohydrolase | H(+) + H2O + 2'-deoxycytidine ⇌ NH4(+) + 2'-deoxyuridine | intracellular | 3.5.4.14, 3.5.4.5 | Namu_1316 | -
ATP:deoxyuridine 5'-phosphotransferase | H(+) + dUMP + ADP ⇌ ATP + 2'-deoxyuridine | intracellular | 2.7.1.21, 2.7.1.76 | Namu_2930 or MetaCyc_GHQL_2959_MONOMER | -
dCMP aminohydrolase | H(+) + H2O + dCMP(2-) ⇌ NH4(+) + dUMP | intracellular | 3.5.4.12, 3.5.4.14 | MetaCyc_GHQL_540_MONOMER or MetaCyc_GHQL_1177_MONOMER | -
ATP:dUMP phosphotransferase | dUDP + ADP ⇌ dUMP + ATP | intracellular | 2.7.4.14, 2.7.4.22, 2.7.4.25, 2.7.4.4, 2.7.4.9, 2.7.4.- | Namu_0740 or Namu_4251 | -
NADPH:oxidized-thioredoxin oxidoreductase | H(+) + thioredoxin disulfide + NADPH ⇌ thioredoxin + NADP(+) | intracellular | 1.6.4.5, 1.8.1.9 | Namu_3582 or Namu_4588 or Namu_5401 or MetaCyc_GHQL_5442_MONOMER or MetaCyc_GHQL_4624_MONOMER | -
2'-Deoxyuridine 5'-diphosphate:oxidized-thioredoxin 2'-oxidoreductase | thioredoxin + UDP ⇌ thioredoxin disulfide + H2O + dUDP | intracellular | 1.17.4.1 | Namu_3976 or MetaCyc_GHQL_4003_MONOMER | -
2'-Deoxycytidine diphosphate:oxidized-thioredoxin 2'-oxidoreductase | thioredoxin + CDP ⇌ thioredoxin disulfide + H2O + dCDP | intracellular | 1.17.4.1 | Namu_3976 | -
ATP:dCDP phosphotransferase | H(+) + ATP + dCDP ⇌ dCTP(3-) + ADP | intracellular | 2.7.4.6 | Namu_1498 or MetaCyc_GHQL_1517_MONOMER | -
Deoxycytidine triphosphate:DNA deoxynucleotidyltransferase (DNA-directed) | diphosphate(3-) + DNA ⇌ dCTP(3-) + DNA | intracellular | 2.7.7.7 | Namu_0002 or Namu_0649 or Namu_0743 or Namu_1551 or Namu_3037 or Namu_3172 or Namu_3243 or Namu_5274 | -
deoxythymidine triphosphate:DNA deoxynucleotidyltransferase (DNA-directed) | diphosphate(3-) + DNA ⇌ dTTP(3-) + DNA | intracellular | 2.7.7.7 | Namu_0002 or Namu_0649 or Namu_0743 or Namu_1551 or Namu_3037 or Namu_3172 or Namu_3243 or Namu_5274 | -
ATP:dTDP phosphotransferase | H(+) + dTDP + ATP ⇌ dTTP(3-) + ADP | intracellular | 2.7.4.6 | Namu_1498 or MetaCyc_GHQL_1517_MONOMER | -
ATP:dCMP phosphotransferase | dCDP + ADP ⇌ dCMP(2-) + ATP | intracellular | 2.7.4.14, 2.7.4.25, 2.7.4.- | Namu_4053 or MetaCyc_GHQL_4081_MONOMER | -
2'-Deoxycytidine 5'-monophosphate phosphohydrolase | H2O + dCMP(2-) ⇌ 2'-deoxycytidine + phosphate | intracellular | 3.1.3.-, 3.1.3.5 | Namu_3554 | -
dCDP nucleotidohydrolase | H2O + dCDP ⇌ H(+) + dCMP(2-) + phosphate | intracellular | 3.6.1.12, 3.6.1.15, 3.6.1.19, 3.6.1.6, 3.6.1.9 | Namu_4053 | -
UTP:RNA uridylyltransferase | diphosphate(3-) + A 3'-phosphopolynucleotide ⇌ UTP (3-) + A 3'-phosphopolynucleotide | intracellular | 2.7.7.48, 2.7.7.52, 2.7.7.6 | Namu_1063 or Namu_1064 or Namu_1172 or Namu_4161 | -
polyribonucleotide:phosphate uridylyltransferase | UDP + A 3'-phosphopolynucleotide ⇌ A 3'-phosphopolynucleotide + phosphate | intracellular | 2.7.7.8 | Namu_2221 | -
CTP:RNA cytidylyltransferase (DNA-directed) | A 3'-phosphopolynucleotide + CTP(3-) ⇌ diphosphate(3-) + A 3'-phosphopolynucleotide | intracellular | 2.7.7.48, 2.7.7.6 | Namu_1063 or Namu_1064 or Namu_1172 or Namu_4161 | -
polyribonucleotide:phosphate cytidylyltransferase | CDP + A 3'-phosphopolynucleotide ⇌ A 3'-phosphopolynucleotide + phosphate | intracellular | 2.7.7.8 | Namu_2221 | -
Uridine triphosphate pyrophosphohydrolase | H(+) + diphosphate(3-) + UMP(2-) ⇌ UTP (3-) + H2O | intracellular | 3.1.3.31, 3.1.4.1, 3.6.1.19, 3.6.1.23, 3.6.1.8, 3.6.1.9 | Namu_1702 or Namu_4439 | -
ATP:UDP phosphotransferase | H(+) + UDP + ATP ⇌ UTP (3-) + ADP | intracellular | 2.7.4.6 | Namu_1498 or MetaCyc_GHQL_1517_MONOMER | -
UTP:L-glutamine amido-ligase (ADP-forming) | 2 H(+) + CTP(3-) + ADP + L-glutamate + phosphate ⇌ UTP (3-) + H2O + ATP + L-glutamine zwitterion | intracellular | 6.3.4.2 | Namu_4064 or MetaCyc_GHQL_4092_MONOMER | -
hydrogen-carbonate:L-glutamine amido-ligase (ADP-forming, carbamate-phosphorylating) | H2O + 2 ATP + L-glutamine zwitterion + bicarbonate ⇌ 2 H(+) + carbamoyl phosphate(2-) + 2 ADP + L-glutamate + phosphate | intracellular | 6.3.5.5 | Namu_4275 or Namu_4276 or Namu_5257 or MetaCyc_GHQL_1750_MONOMER or MetaCyc_GHQL_2200_MONOMER or MetaCyc_GHQL_4267_MONOMER or MetaCyc_GHQL_4309_MONOMER or MetaCyc_GHQL_4310_MONOMER or MetaCyc_GHQL_4842_MONOMER | -
carbamoyl-phosphate:L-aspartate carbamoyltransferase | H(+) + N-carbamoyl-L-aspartate(2-) + phosphate ⇌ carbamoyl phosphate(2-) + L-aspartate(1-) | intracellular | 2.1.3.2 | Namu_4279 or MetaCyc_GHQL_4313_MONOMER | -
GTP:uridine 5'-phosphotransferase | H(+) + uridine + GTP ⇌ H(+) + GDP(2-) + UMP(2-) | intracellular | 2.7.1.48 | - | -
GTP:cytidine 5'-phosphotransferase | H(+) + cytidine + GTP ⇌ H(+) + GDP(2-) + CMP | intracellular | 2.7.1.-, 2.7.1.48 | - | -
ATP:uridine 5'-phosphotransferase | H(+) + ADP + UMP(2-) ⇌ uridine + ATP | intracellular | 2.7.1.48 | - | -
(S)-dihydroorotate:fumarate oxidoreductase | orotate + succinate(2-) ⇌ (S)-dihydroorotate + fumarate(2-) | intracellular | 1.3.98.1 | Namu_4274 or MetaCyc_GHQL_4308_MONOMER | -
(S)-dihydroorotate amidohydrolase | H2O + (S)-dihydroorotate ⇌ H(+) + N-carbamoyl-L-aspartate(2-) | intracellular | 3.5.2.3 | Namu_4278 or MetaCyc_GHQL_4312_MONOMER | -
(S)-dihydroorotate:quinone oxidoreductase | orotate + a quinol ⇌ a quinone + (S)-dihydroorotate | intracellular | 1.3.5.2 | Namu_4274 | -
(S)-dihydroorotate:NAD+ oxidoreductase | H(+) + NADH(2-) + orotate ⇌ (S)-dihydroorotate + NAD(+) | intracellular | 1.3.1.14, 1.3.3.2, 1.3.99.11 | Namu_4274 | -
Cytidine-5'-monophosphate phosphohydrolase | H2O + CMP ⇌ cytidine + phosphate | intracellular | 3.1.3.1, 3.1.3.2, 3.1.3.5 | Namu_3554 | -
ATP:cytidine 5'-phosphotransferase | H(+) + CMP + ADP ⇌ ATP + cytidine | intracellular | 2.7.1.-, 2.7.1.48, 2.7.1.76 | - | -
Barbiturate amidohydrolase | H(+) + H2O + barbiturate ⇌ 3-oxo-3-ureidopropanoate | intracellular | 3.5.2.1 | MetaCyc_GHQL_5369_MONOMER | -
3-oxo-3-ureidopropanoate amidohydrolase (urea- and malonate-forming) | H(+) + urea + malonate(2-) ⇌ 3-oxo-3-ureidopropanoate + H2O | intracellular | 3.5.1.95 | - | -
ATP:CDP phosphotransferase | H(+) + CDP + ATP ⇌ CTP(3-) + ADP | intracellular | 2.7.4.3, 2.7.4.6 | Namu_1498 or MetaCyc_GHQL_1517_MONOMER | -
CTP phosphohydrolase | H2O + CTP(3-) ⇌ H(+) + CDP + phosphate | intracellular | 3.1.3.2, 3.1.3.8, 3.1.4.16, 3.1.4.37, 3.6.1.15, 3.6.1.28, 3.6.1.3, 3.6.1.5, 3.6.1.6, 3.6.1.9, 3.6.3.44, 3.6.4.1, 3.6.4.12, 3.6.4.13, 3.6.4.2, 3.6.4.8, 3.6.4.9 | - | -
ATP:CMP phosphotransferase | CDP + ADP ⇌ ATP + CMP | intracellular | 2.7.4.14, 2.7.4.25, 2.7.4.3 | Namu_4053 or MetaCyc_GHQL_4081_MONOMER | -

Genes: Namu_3976, MetaCyc_GHQL_4003_MONOMER, Namu_3111, Namu_4053, MetaCyc_GHQL_4081_MONOMER, MetaCyc_GHQL_3140_MONOMER, Namu_2236, MetaCyc_GHQL_2266_MONOMER, Namu_4275, Namu_4276, Namu_5257, MetaCyc_GHQL_1750_MONOMER, MetaCyc_GHQL_2200_MONOMER, MetaCyc_GHQL_4267_MONOMER, MetaCyc_GHQL_4309_MONOMER, MetaCyc_GHQL_4310_MONOMER, MetaCyc_GHQL_4842_MONOMER, Namu_4279, MetaCyc_GHQL_4313_MONOMER, Namu_4278, MetaCyc_GHQL_4312_MONOMER, Namu_4274, MetaCyc_GHQL_4308_MONOMER, Namu_5160, MetaCyc_GHQL_5199_MONOMER, Namu_2221, Namu_1063, Namu_1064, Namu_1172, Namu_4161, Namu_1498, MetaCyc_GHQL_1517_MONOMER, Namu_5267, Namu_4064, MetaCyc_GHQL_4092_MONOMER, Namu_1350, Namu_4280, MetaCyc_GHQL_1367_MONOMER, MetaCyc_GHQL_4314_MONOMER, Namu_3554, Namu_1316, MetaCyc_GHQL_1333_MONOMER, MetaCyc_GHQL_1598_MONOMER, Namu_1435, MetaCyc_GHQL_1452_MONOMER, Namu_3582, Namu_4588, Namu_5401, MetaCyc_GHQL_5442_MONOMER, MetaCyc_GHQL_4624_MONOMER, MetaCyc_GHQL_5306_MONOMER, Namu_0002, Namu_0649, Namu_0743, Namu_1551, Namu_3037, Namu_3172, Namu_3243, Namu_5274, Namu_0740, Namu_4251, Namu_2930, MetaCyc_GHQL_2959_MONOMER, Namu_1353, Namu_1318, MetaCyc_GHQL_1335_MONOMER, Namu_2812, MetaCyc_GHQL_2841_MONOMER, MetaCyc_GHQL_4285_MONOMER, Namu_4272, MetaCyc_GHQL_4306_MONOMER, Namu_1702, Namu_4439, Namu_3777, MetaCyc_GHQL_5369_MONOMER, MetaCyc_GHQL_540_MONOMER, MetaCyc_GHQL_1177_MONOMER

Subsystem: Pyrimidine metabolism